Arginine and proline metabolism in an organism or community that the file does not name
Subsystem of bin25.mdl (vicru93/Community-scale-metabolic-modelling-in-AD), a genome-scale metabolic model of an organism or community that the file does not name. It holds 16 reactions and 21 genes.
The model file names no subsystems; reactions are grouped by the subsystem or pathway that their identifiers have in BiGG, VMH, KEGG or MetaCyc, so a group may be only a fragment of its pathway.

- 2-Oxoglutarate + N-Acetylornithine ⇌ L-Glutamate + 2-Acetamido-5-oxopentanoate in the cytosol. N2-Acetyl-L-ornithine:2-oxoglutarate aminotransferase (EC 2.6.1.11), encoded by bin25_SPAdes_re-assembly_contigs.fa_assembly.RAST.CDS.1858_mRNA and bin25_SPAdes_re-assembly_contigs.fa_assembly.RAST.CDS.1858.
- ATP + L-Glutamate → ADP + L-Glutamyl 5-phosphate in the cytosol. ATP:L-glutamate 5-phosphotransferase (EC 2.7.2.11), encoded by bin25_SPAdes_re-assembly_contigs.fa_assembly.RAST.CDS.1085.
- NADPH + H+ + L-Glutamyl 5-phosphate → NADP + Phosphate + L-Glutamate5-semialdehyde in the cytosol. L-glutamate-5-semialdehyde:NADP+ 5-oxidoreductase (phosphorylating) (EC 1.2.1.41), encoded by bin25_SPAdes_re-assembly_contigs.fa_assembly.RAST.CDS.1086 and bin25_SPAdes_re-assembly_contigs.fa_assembly.RAST.CDS.1086_mRNA.
- L-Glutamate5-semialdehyde → H2O + H+ + 1-Pyrroline-5-carboxylate in the cytosol. L-glutamate 5-semialdehyde dehydratase (spontaneous), no gene assigned.
- NADP + L-Proline ⇌ NADPH + 2 H+ + 1-Pyrroline-5-carboxylate in the cytosol. L-Proline:NADP+ 5-oxidoreductase (EC 1.5.1.2), encoded by bin25_SPAdes_re-assembly_contigs.fa_assembly.RAST.CDS.955_mRNA and bin25_SPAdes_re-assembly_contigs.fa_assembly.RAST.CDS.955 and bin25_SPAdes_re-assembly_contigs.fa_assembly.RAST.CDS.36_mRNA and bin25_SPAdes_re-assembly_contigs.fa_assembly.RAST.CDS.36.
- NAD + L-Proline ⇌ NADH + 2 H+ + 1-Pyrroline-5-carboxylate in the cytosol. L-Proline:NAD+ 5-oxidoreductase (EC 1.5.1.2), encoded by bin25_SPAdes_re-assembly_contigs.fa_assembly.RAST.CDS.955_mRNA and bin25_SPAdes_re-assembly_contigs.fa_assembly.RAST.CDS.955 and bin25_SPAdes_re-assembly_contigs.fa_assembly.RAST.CDS.36_mRNA and bin25_SPAdes_re-assembly_contigs.fa_assembly.RAST.CDS.36.
- Acetyl-CoA + L-Glutamate → CoA + H+ + N-Acetyl-L-glutamate in the cytosol. Acetyl-CoA:L-glutamate N-acetyltransferase (EC 2.3.1.1), encoded by bin25_SPAdes_re-assembly_contigs.fa_assembly.RAST.CDS.1856 or (bin25_SPAdes_re-assembly_contigs.fa_assembly.RAST.CDS.336 and bin25_SPAdes_re-assembly_contigs.fa_assembly.RAST.CDS.336_mRNA).
- L-Glutamate + N-Acetylornithine ⇌ Ornithine + N-Acetyl-L-glutamate in the cytosol. N2-Acetyl-L-ornithine:L-glutamate N-acetyltransferase (EC 2.3.1.35), encoded by bin25_SPAdes_re-assembly_contigs.fa_assembly.RAST.CDS.1856.
- Ornithine + H+ → CO2 + Putrescine in the cytosol. L-ornithine carboxy-lyase (putrescine-forming) (EC 4.1.1.17), encoded by bin25_SPAdes_re-assembly_contigs.fa_assembly.RAST.CDS.912.
- Ornithine + Carbamoylphosphate → Phosphate + H+ + Citrulline in the cytosol. Carbamoyl-phosphate:L-ornithine carbamoyltransferase (EC 2.1.3.3), encoded by bin25_SPAdes_re-assembly_contigs.fa_assembly.RAST.CDS.1859 and bin25_SPAdes_re-assembly_contigs.fa_assembly.RAST.CDS.1859_mRNA.
- ATP + N-Acetyl-L-glutamate ⇌ ADP + n-acetylglutamyl-phosphate in the cytosol. ATP:N-acetyl-L-glutamate 5-phosphotransferase (EC 2.7.2.8), encoded by bin25_SPAdes_re-assembly_contigs.fa_assembly.RAST.CDS.1857 and bin25_SPAdes_re-assembly_contigs.fa_assembly.RAST.CDS.1857_mRNA.
- NADPH + H+ + n-acetylglutamyl-phosphate → NADP + Phosphate + 2-Acetamido-5-oxopentanoate in the cytosol. N-acetyl-L-glutamate-5-semialdehyde:NADP+ 5-oxidoreductase (phosphrylating) (EC 1.2.1.38), encoded by bin25_SPAdes_re-assembly_contigs.fa_assembly.RAST.CDS.1855 and bin25_SPAdes_re-assembly_contigs.fa_assembly.RAST.CDS.1855_mRNA.
- L-Arginine + H+ → CO2 + Agmatine in the cytosol. L-arginine carboxy-lyase (agmatine-forming) (EC 4.1.1.19), encoded by bin25_SPAdes_re-assembly_contigs.fa_assembly.RAST.CDS.912.
- H2O + NADP + 4-Aminobutanal → NADPH + 2 H+ + GABA in the cytosol. 4-Aminobutyraldehyde:NAD+ oxidoreductase (EC 1.2.1.3), encoded by bin25_SPAdes_re-assembly_contigs.fa_assembly.RAST.CDS.542_mRNA and bin25_SPAdes_re-assembly_contigs.fa_assembly.RAST.CDS.542.
- H2O + NAD + 4-Aminobutanal → NADH + 2 H+ + GABA in the cytosol. 4-aminobutanal:NAD+ 1-oxidoreductase (EC 1.2.1.19, 1.2.1.3, 1.2.1.-), encoded by bin25_SPAdes_re-assembly_contigs.fa_assembly.RAST.CDS.542_mRNA and bin25_SPAdes_re-assembly_contigs.fa_assembly.RAST.CDS.542.
- Phosphocreatine → Phosphate + Creatinine in the cytosol. rxn05129, no gene assigned.